bin7.fa_assembly.RAST.mdl (vicru93/Community-scale-metabolic-modelling-in-AD): Riboflavin metabolism
Organism: an organism or community that the file does not name
3 reactions and 2 genes.
The model file names no subsystems; reactions are grouped by the subsystem or pathway that their identifiers have in BiGG, VMH, KEGG or MetaCyc, so a group may be only a fragment of its pathway.

- H2O + 5-Amino-6--5-phosphoribitylaminouracil -> Phosphate + 4--1-D-Ribitylamino-5-aminouracil in the cytosol. pyrimidine phosphatase (EC 3.1.3.104, 3.1.3.-), encoded by bin7.fa_assembly.RAST.CDS.2506. Rhea 25200, 25198; KEGG R07280; MetaNetX MNXR96145.
- ATP + Riboflavin <-> ADP + FMN + H+ in the cytosol. ATP:riboflavin 5'-phosphotransferase (EC 2.7.1.26), encoded by bin7.fa_assembly.RAST.CDS.838. Rhea 14358, 14360; KEGG R00549; MetaNetX MNXR103429.
- ATP + FMN -> PPi + FAD in the cytosol. ATP:FMN adenylyltransferase (EC 2.7.7.2), encoded by bin7.fa_assembly.RAST.CDS.838. Rhea 17240, 17238; KEGG R00161; MetaNetX MNXR95501.